Pathway: Mismatch repair - Aliarcobacter butzleri ED-1
KEGG pathway abt03430
Organism: Aliarcobacter butzleri ED-1 (Prokaryotes > Bacteria > Campylobacterota > Aliarcobacter)
Genes are placed on KEGG's reference pathway by orthology. The organism may not use every step.
Class: Genetic Information Processing > Replication and repair

Genes:
* ABED_0434: mismatch repair ATPase [K03555]
* ABED_1088: recombination and DNA strand exchange inhibitor [K07456]
* ABED_0535: ATP-dependent DNA helicase UvrD [K03657; EC 5.6.2.4]
* ABED_1891: ATP-dependent DNA helicase UvrD [K03657; EC 5.6.2.4]
* ABED_0400: exodeoxyribonuclease VII large subunit [K03601; EC 3.1.11.6]
* ABED_1283: conserved hypothetical protein [K03602; EC 3.1.11.6]
* ABED_1174: DNA polymerase III epsilon subunit [K10857; EC 3.1.11.-]
* ABED_2068: single-stranded DNA-specific exonuclease [K07462; EC 3.1.-.-]
* ABED_0224: single-strand DNA binding protein [K03111]
* ABED_2073: DNA polymerase III alpha subunit [K02337; EC 2.7.7.7]
* ABED_0002: DNA polymerase III beta subunit [K02338; EC 2.7.7.7]
* ABED_0268: DNA polymerase III gamma and tau subunits [K02343; EC 2.7.7.7]
* ABED_0222: DNA polymerase III delta subunit [K02340; EC 2.7.7.7]
* ABED_1130: putative DNA polymerase III delta prime subunit [K02341; EC 2.7.7.7]
* ABED_0472: DNA polymerase III epsilon subunit [K02342; EC 2.7.7.7]
* ABED_0478: DNA polymerase III epsilon subunit [K02342; EC 2.7.7.7]
* ABED_0781: DNA polymerase III epsilon subunit [K02342; EC 2.7.7.7]
* ABED_1018: NAD-dependent DNA ligase [K01972; EC 6.5.1.2]
* ABED_1058: conserved hypothetical protein
